A KEGG organism pathway
Organism: Trematomus bernacchii (emerald rockcod) (Eukaryotes > Animals > Fishes > other Teleostei) (part 1 of 14)
Genes are placed on KEGG's reference pathway by orthology. The organism may not use every step.

Reaction sequence 1:
(1) Acetyl-[acyl-carrier protein] + Malonyl-[acyl-carrier protein] <=> Acetoacetyl-[acp]. Acetyl-[acyl-carrier protein] + Malonyl-[acyl-carrier protein] <=> Acetoacetyl-[acp] + CO2 + Acyl-carrier protein (R04355, EC 2.3.1.179, 2.3.1.85). Catalysed by fatty acid synthase, animal type: fasn (117482581); 3-oxoacyl-[acyl-carrier-protein] synthase II: oxsm (117482847).
(2) Acetoacetyl-[acp] <=> (3R)-3-Hydroxybutanoyl-[acyl-carrier protein]. (3R)-3-Hydroxybutanoyl-[acyl-carrier protein] + NADP+ <=> Acetoacetyl-[acp] + NADPH + H+ (R04533, EC 2.3.1.85). Catalysed by fatty acid synthase, animal type: fasn.
(3) (3R)-3-Hydroxybutanoyl-[acyl-carrier protein] <=> But-2-enoyl-[acyl-carrier protein]. (3R)-3-Hydroxybutanoyl-[acyl-carrier protein] <=> But-2-enoyl-[acyl-carrier protein] + H2O (R04428, EC 2.3.1.85, 4.2.1.-). Catalysed by fatty acid synthase, animal type: fasn; 3-hydroxyacyl-thioester dehydratase, animal type: rpp14 (117497889).
(4) But-2-enoyl-[acyl-carrier protein] <=> Butyryl-[acp]. Butyryl-[acp] + NADP+ <=> But-2-enoyl-[acyl-carrier protein] + NADPH + H+ (R04430, EC 2.3.1.85, 1.3.1.-). Catalysed by fatty acid synthase, animal type: fasn; mitochondrial enoyl-[acyl-carrier protein] reductase / trans-2-enoyl-CoA reductase: 117468474, mecr (117468475).
(5) Butyryl-[acp] + Malonyl-[acyl-carrier protein] <=> 3-Oxohexanoyl-[acp]. Butyryl-[acp] + Malonyl-[acyl-carrier protein] <=> 3-Oxohexanoyl-[acp] + CO2 + Acyl-carrier protein (R04952, EC 2.3.1.179, 2.3.1.85). Catalysed by fatty acid synthase, animal type: fasn; 3-oxoacyl-[acyl-carrier-protein] synthase II: oxsm.
(6) 3-Oxohexanoyl-[acp] <=> (3R)-3-Hydroxyhexanoyl-[acyl-carrier protein]. (3R)-3-Hydroxyhexanoyl-[acyl-carrier protein] + NADP+ <=> 3-Oxohexanoyl-[acp] + NADPH + H+ (R04953, EC 2.3.1.85). Catalysed by fatty acid synthase, animal type: fasn.
(7) (3R)-3-Hydroxyhexanoyl-[acyl-carrier protein] <=> trans-Hex-2-enoyl-[acp]. (3R)-3-Hydroxyhexanoyl-[acyl-carrier protein] <=> trans-Hex-2-enoyl-[acp] + H2O (R04954, EC 2.3.1.85, 4.2.1.-). Catalysed by fatty acid synthase, animal type: fasn; 3-hydroxyacyl-thioester dehydratase, animal type: rpp14.
(8) trans-Hex-2-enoyl-[acp] <=> Hexanoyl-[acp]. Hexanoyl-[acp] + NADP+ <=> trans-Hex-2-enoyl-[acp] + NADPH + H+ (R04956, EC 2.3.1.85, 1.3.1.-). Catalysed by fatty acid synthase, animal type: fasn; mitochondrial enoyl-[acyl-carrier protein] reductase / trans-2-enoyl-CoA reductase: 117468474, mecr.
(9) Hexanoyl-[acp] + Malonyl-[acyl-carrier protein] <=> 3-Oxooctanoyl-[acp]. Hexanoyl-[acp] + Malonyl-[acyl-carrier protein] <=> 3-Oxooctanoyl-[acp] + CO2 + Acyl-carrier protein (R04957, EC 2.3.1.179, 2.3.1.85). Catalysed by fatty acid synthase, animal type: fasn; 3-oxoacyl-[acyl-carrier-protein] synthase II: oxsm.
(10) 3-Oxooctanoyl-[acp] <=> (3R)-3-Hydroxyoctanoyl-[acyl-carrier protein]. (3R)-3-Hydroxyoctanoyl-[acyl-carrier protein] + NADP+ <=> 3-Oxooctanoyl-[acp] + NADPH + H+ (R04536, EC 2.3.1.85). Catalysed by fatty acid synthase, animal type: fasn.
(11) (3R)-3-Hydroxyoctanoyl-[acyl-carrier protein] <=> trans-Oct-2-enoyl-[acp]. (3R)-3-Hydroxyoctanoyl-[acyl-carrier protein] <=> trans-Oct-2-enoyl-[acp] + H2O (R04537, EC 2.3.1.85, 4.2.1.-). Catalysed by fatty acid synthase, animal type: fasn; 3-hydroxyacyl-thioester dehydratase, animal type: rpp14.
(12) trans-Oct-2-enoyl-[acp] <=> Octanoyl-[acp]. Octanoyl-[acp] + NADP+ <=> trans-Oct-2-enoyl-[acp] + NADPH + H+ (R04959, EC 2.3.1.85, 1.3.1.-). Catalysed by fatty acid synthase, animal type: fasn; mitochondrial enoyl-[acyl-carrier protein] reductase / trans-2-enoyl-CoA reductase: 117468474, mecr.
(13) Octanoyl-[acp] + Malonyl-[acyl-carrier protein] <=> 3-Oxodecanoyl-[acp]. Octanoyl-[acp] + Malonyl-[acyl-carrier protein] <=> 3-Oxodecanoyl-[acp] + CO2 + Acyl-carrier protein (R04960, EC 2.3.1.179, 2.3.1.85). Catalysed by fatty acid synthase, animal type: fasn; 3-oxoacyl-[acyl-carrier-protein] synthase II: oxsm.
(14) 3-Oxodecanoyl-[acp] <=> (3R)-3-Hydroxydecanoyl-[acyl-carrier protein]. (3R)-3-Hydroxydecanoyl-[acyl-carrier protein] + NADP+ <=> 3-Oxodecanoyl-[acp] + NADPH (R04534, EC 2.3.1.85). Catalysed by fatty acid synthase, animal type: fasn.
(15) (3R)-3-Hydroxydecanoyl-[acyl-carrier protein] <=> trans-Dec-2-enoyl-[acp]. (3R)-3-Hydroxydecanoyl-[acyl-carrier protein] <=> trans-Dec-2-enoyl-[acp] + H2O (R04535, EC 2.3.1.85, 4.2.1.-). Catalysed by fatty acid synthase, animal type: fasn; 3-hydroxyacyl-thioester dehydratase, animal type: rpp14.
(16) trans-Dec-2-enoyl-[acp] <=> Decanoyl-[acp]. Decanoyl-[acp] + NADP+ <=> trans-Dec-2-enoyl-[acp] + NADPH + H+ (R04962, EC 2.3.1.85, 1.3.1.-). Catalysed by fatty acid synthase, animal type: fasn; mitochondrial enoyl-[acyl-carrier protein] reductase / trans-2-enoyl-CoA reductase: 117468474, mecr.
(17) Decanoyl-[acp] + Malonyl-[acyl-carrier protein] <=> 3-Oxododecanoyl-[acp]. Decanoyl-[acp] + Malonyl-[acyl-carrier protein] <=> 3-Oxododecanoyl-[acp] + CO2 + Acyl-carrier protein (R04963, EC 2.3.1.179, 2.3.1.85). Catalysed by fatty acid synthase, animal type: fasn; 3-oxoacyl-[acyl-carrier-protein] synthase II: oxsm.
(18) 3-Oxododecanoyl-[acp] <=> (3R)-3-Hydroxydodecanoyl-[acyl-carrier protein]. (3R)-3-Hydroxydodecanoyl-[acyl-carrier protein] + NADP+ <=> 3-Oxododecanoyl-[acp] + NADPH + H+ (R04964, EC 2.3.1.85). Catalysed by fatty acid synthase, animal type: fasn.
(19) (3R)-3-Hydroxydodecanoyl-[acyl-carrier protein] <=> trans-Dodec-2-enoyl-[acp]. (3R)-3-Hydroxydodecanoyl-[acyl-carrier protein] <=> trans-Dodec-2-enoyl-[acp] + H2O (R04965, EC 2.3.1.85, 4.2.1.-). Catalysed by fatty acid synthase, animal type: fasn; 3-hydroxyacyl-thioester dehydratase, animal type: rpp14.
(20) trans-Dodec-2-enoyl-[acp] <=> Dodecanoyl-[acyl-carrier protein]. Dodecanoyl-[acyl-carrier protein] + NADP+ <=> trans-Dodec-2-enoyl-[acp] + NADPH + H+ (R04725, EC 2.3.1.85, 1.3.1.-). Catalysed by fatty acid synthase, animal type: fasn; mitochondrial enoyl-[acyl-carrier protein] reductase / trans-2-enoyl-CoA reductase: 117468474, mecr.
(21) Dodecanoyl-[acyl-carrier protein] + Malonyl-[acyl-carrier protein] <=> 3-Oxotetradecanoyl-[acp]. Dodecanoyl-[acyl-carrier protein] + Malonyl-[acyl-carrier protein] <=> 3-Oxotetradecanoyl-[acp] + CO2 + Acyl-carrier protein (R04726, EC 2.3.1.179, 2.3.1.85). Catalysed by fatty acid synthase, animal type: fasn; 3-oxoacyl-[acyl-carrier-protein] synthase II: oxsm.
(22) 3-Oxotetradecanoyl-[acp] <=> (3R)-3-Hydroxytetradecanoyl-[acyl-carrier protein]. (3R)-3-Hydroxytetradecanoyl-[acyl-carrier protein] + NADP+ <=> 3-Oxotetradecanoyl-[acp] + NADPH + H+ (R04566, EC 2.3.1.85). Catalysed by fatty acid synthase, animal type: fasn.
(23) (3R)-3-Hydroxytetradecanoyl-[acyl-carrier protein] <=> trans-Tetradec-2-enoyl-[acp]. (3R)-3-Hydroxytetradecanoyl-[acyl-carrier protein] <=> trans-Tetradec-2-enoyl-[acp] + H2O (R04568, EC 2.3.1.85, 4.2.1.-). Catalysed by fatty acid synthase, animal type: fasn; 3-hydroxyacyl-thioester dehydratase, animal type: rpp14.
(24) trans-Tetradec-2-enoyl-[acp] <=> Tetradecanoyl-[acp]. Tetradecanoyl-[acp] + NADP+ <=> trans-Tetradec-2-enoyl-[acp] + NADPH + H+ (R04967, EC 2.3.1.85, 1.3.1.-). Catalysed by fatty acid synthase, animal type: fasn; mitochondrial enoyl-[acyl-carrier protein] reductase / trans-2-enoyl-CoA reductase: 117468474, mecr.
(25) Tetradecanoyl-[acp] + Malonyl-[acyl-carrier protein] <=> 3-Oxohexadecanoyl-[acp]. Tetradecanoyl-[acp] + Malonyl-[acyl-carrier protein] <=> 3-Oxohexadecanoyl-[acp] + CO2 + Acyl-carrier protein (R04968, EC 2.3.1.179, 2.3.1.85). Catalysed by fatty acid synthase, animal type: fasn; 3-oxoacyl-[acyl-carrier-protein] synthase II: oxsm.
(26) 3-Oxohexadecanoyl-[acp] <=> (3R)-3-Hydroxypalmitoyl-[acyl-carrier protein]. (3R)-3-Hydroxypalmitoyl-[acyl-carrier protein] + NADP+ <=> 3-Oxohexadecanoyl-[acp] + NADPH + H+ (R04543, EC 2.3.1.85). Catalysed by fatty acid synthase, animal type: fasn.
(27) (3R)-3-Hydroxypalmitoyl-[acyl-carrier protein] <=> trans-Hexadec-2-enoyl-[acp]. (3R)-3-Hydroxypalmitoyl-[acyl-carrier protein] <=> trans-Hexadec-2-enoyl-[acp] + H2O (R04544, EC 2.3.1.85, 4.2.1.-). Catalysed by fatty acid synthase, animal type: fasn; 3-hydroxyacyl-thioester dehydratase, animal type: rpp14.
(28) trans-Hexadec-2-enoyl-[acp] <=> Hexadecanoyl-[acp]. Hexadecanoyl-[acp] + NADP+ <=> trans-Hexadec-2-enoyl-[acp] + NADPH + H+ (R04970, EC 2.3.1.85, 1.3.1.-). Catalysed by fatty acid synthase, animal type: fasn; mitochondrial enoyl-[acyl-carrier protein] reductase / trans-2-enoyl-CoA reductase: 117468474, mecr.

Reaction sequence 2:
(1) Palmitoyl-CoA <=> trans-Hexadec-2-enoyl-CoA. Palmitoyl-CoA + FAD <=> trans-Hexadec-2-enoyl-CoA + FADH2 (R01279, EC 1.3.3.6, 1.3.8.7, 1.3.8.8, 1.3.8.9). Catalysed by acyl-CoA oxidase: acox1 (117481600), acox3 (117497603); acyl-CoA dehydrogenase: acadm (117500184); long-chain-acyl-CoA dehydrogenase: acadl (117498913); very long chain acyl-CoA dehydrogenase: acadvl (117488099).
(2) trans-Hexadec-2-enoyl-CoA <=> (S)-3-Hydroxyhexadecanoyl-CoA. (S)-3-Hydroxyhexadecanoyl-CoA <=> trans-Hexadec-2-enoyl-CoA + H2O (R04738, EC 4.2.1.17). Catalysed by enoyl-CoA hydratase: echs1 (117499490); enoyl-CoA hydratase / 3-hydroxyacyl-CoA dehydrogenase / 3,2-trans-enoyl-CoA isomerase: ehhadh (117485854); enoyl-CoA hydratase / long-chain 3-hydroxyacyl-CoA dehydrogenase: hadhab (117493891).
(3) (S)-3-Hydroxyhexadecanoyl-CoA <=> 3-Oxopalmitoyl-CoA. (S)-3-Hydroxyhexadecanoyl-CoA + NAD+ <=> 3-Oxopalmitoyl-CoA + NADH + H+ (R04737, EC 1.1.1.211, 1.1.1.35). Catalysed by 3-hydroxyacyl-CoA dehydrogenase: hadh (117481691); enoyl-CoA hydratase / 3-hydroxyacyl-CoA dehydrogenase / 3,2-trans-enoyl-CoA isomerase: ehhadh; enoyl-CoA hydratase / long-chain 3-hydroxyacyl-CoA dehydrogenase: hadhab.
(4) 3-Oxopalmitoyl-CoA <=> Tetradecanoyl-CoA + Acetyl-CoA. Tetradecanoyl-CoA + Acetyl-CoA <=> CoA + 3-Oxopalmitoyl-CoA (R03991, EC 2.3.1.16). Catalysed by acetyl-CoA acyltransferase 2: acaa2 (117473064); acetyl-CoA acyltransferase: hadhb (117487033); acetyl-CoA acyltransferase 1: acaa1 (117481782).
(5) Tetradecanoyl-CoA <=> trans-Tetradec-2-enoyl-CoA. Tetradecanoyl-CoA + FAD <=> trans-Tetradec-2-enoyl-CoA + FADH2 (R03990, EC 1.3.3.6, 1.3.8.7, 1.3.8.8, 1.3.8.9). Catalysed by acyl-CoA oxidase: acox1, acox3; acyl-CoA dehydrogenase: acadm; long-chain-acyl-CoA dehydrogenase: acadl; very long chain acyl-CoA dehydrogenase: acadvl.
(6) trans-Tetradec-2-enoyl-CoA <=> (S)-3-Hydroxytetradecanoyl-CoA. (S)-3-Hydroxytetradecanoyl-CoA <=> trans-Tetradec-2-enoyl-CoA + H2O (R04740, EC 4.2.1.17). Catalysed by enoyl-CoA hydratase: echs1; enoyl-CoA hydratase / 3-hydroxyacyl-CoA dehydrogenase / 3,2-trans-enoyl-CoA isomerase: ehhadh; enoyl-CoA hydratase / long-chain 3-hydroxyacyl-CoA dehydrogenase: hadhab.
(7) (S)-3-Hydroxytetradecanoyl-CoA <=> 3-Oxotetradecanoyl-CoA. (S)-3-Hydroxytetradecanoyl-CoA + NAD+ <=> 3-Oxotetradecanoyl-CoA + NADH (R04739, EC 1.1.1.211, 1.1.1.35). Catalysed by 3-hydroxyacyl-CoA dehydrogenase: hadh; enoyl-CoA hydratase / 3-hydroxyacyl-CoA dehydrogenase / 3,2-trans-enoyl-CoA isomerase: ehhadh; enoyl-CoA hydratase / long-chain 3-hydroxyacyl-CoA dehydrogenase: hadhab.
(8) 3-Oxotetradecanoyl-CoA <=> Lauroyl-CoA + Acetyl-CoA. Lauroyl-CoA + Acetyl-CoA <=> CoA + 3-Oxotetradecanoyl-CoA (R03858, EC 2.3.1.16). Catalysed by acetyl-CoA acyltransferase 2: acaa2; acetyl-CoA acyltransferase: hadhb; acetyl-CoA acyltransferase 1: acaa1.
(9) Lauroyl-CoA <=> 2-trans-Dodecenoyl-CoA. Lauroyl-CoA + FAD <=> 2-trans-Dodecenoyl-CoA + FADH2 (R03857, EC 1.3.3.6, 1.3.8.7, 1.3.8.8). Catalysed by acyl-CoA oxidase: acox1, acox3; acyl-CoA dehydrogenase: acadm; long-chain-acyl-CoA dehydrogenase: acadl.
(10) 2-trans-Dodecenoyl-CoA <=> (S)-3-Hydroxydodecanoyl-CoA. (S)-3-Hydroxydodecanoyl-CoA <=> 2-trans-Dodecenoyl-CoA + H2O (R04170, EC 4.2.1.17). Catalysed by enoyl-CoA hydratase: echs1; enoyl-CoA hydratase / 3-hydroxyacyl-CoA dehydrogenase / 3,2-trans-enoyl-CoA isomerase: ehhadh; enoyl-CoA hydratase / long-chain 3-hydroxyacyl-CoA dehydrogenase: hadhab.
(11) (S)-3-Hydroxydodecanoyl-CoA <=> 3-Oxododecanoyl-CoA. (S)-3-Hydroxydodecanoyl-CoA + NAD+ <=> 3-Oxododecanoyl-CoA + NADH + H+ (R04741, EC 1.1.1.211, 1.1.1.35). Catalysed by 3-hydroxyacyl-CoA dehydrogenase: hadh; enoyl-CoA hydratase / 3-hydroxyacyl-CoA dehydrogenase / 3,2-trans-enoyl-CoA isomerase: ehhadh; enoyl-CoA hydratase / long-chain 3-hydroxyacyl-CoA dehydrogenase: hadhab.
(12) 3-Oxododecanoyl-CoA <=> Decanoyl-CoA + Acetyl-CoA. Decanoyl-CoA + Acetyl-CoA <=> CoA + 3-Oxododecanoyl-CoA (R04742, EC 2.3.1.16). Catalysed by acetyl-CoA acyltransferase 2: acaa2; acetyl-CoA acyltransferase: hadhb; acetyl-CoA acyltransferase 1: acaa1.
(13) Decanoyl-CoA <=> trans-Dec-2-enoyl-CoA. Decanoyl-CoA + FAD <=> trans-Dec-2-enoyl-CoA + FADH2 (R04754, EC 1.3.3.6, 1.3.8.7, 1.3.8.8). Catalysed by acyl-CoA oxidase: acox1, acox3; acyl-CoA dehydrogenase: acadm; long-chain-acyl-CoA dehydrogenase: acadl.
(14) trans-Dec-2-enoyl-CoA <=> (S)-Hydroxydecanoyl-CoA. (S)-Hydroxydecanoyl-CoA <=> trans-Dec-2-enoyl-CoA + H2O (R04744, EC 4.2.1.17). Catalysed by enoyl-CoA hydratase: echs1; enoyl-CoA hydratase / 3-hydroxyacyl-CoA dehydrogenase / 3,2-trans-enoyl-CoA isomerase: ehhadh; enoyl-CoA hydratase / long-chain 3-hydroxyacyl-CoA dehydrogenase: hadhab.
(15) (S)-Hydroxydecanoyl-CoA <=> 3-Oxodecanoyl-CoA. (S)-Hydroxydecanoyl-CoA + NAD+ <=> 3-Oxodecanoyl-CoA + NADH + H+ (R04743, EC 1.1.1.211, 1.1.1.35). Catalysed by 3-hydroxyacyl-CoA dehydrogenase: hadh; enoyl-CoA hydratase / 3-hydroxyacyl-CoA dehydrogenase / 3,2-trans-enoyl-CoA isomerase: ehhadh; enoyl-CoA hydratase / long-chain 3-hydroxyacyl-CoA dehydrogenase: hadhab.
(16) 3-Oxodecanoyl-CoA <=> Octanoyl-CoA + Acetyl-CoA. Octanoyl-CoA + Acetyl-CoA <=> CoA + 3-Oxodecanoyl-CoA (R03778, EC 2.3.1.16). Catalysed by acetyl-CoA acyltransferase 2: acaa2; acetyl-CoA acyltransferase: hadhb; acetyl-CoA acyltransferase 1: acaa1.
(17) Octanoyl-CoA <=> trans-Oct-2-enoyl-CoA. Octanoyl-CoA + FAD <=> trans-Oct-2-enoyl-CoA + FADH2 (R03777, EC 1.3.3.6, 1.3.8.7, 1.3.8.8). Catalysed by acyl-CoA oxidase: acox1, acox3; acyl-CoA dehydrogenase: acadm; long-chain-acyl-CoA dehydrogenase: acadl.
(18) trans-Oct-2-enoyl-CoA <=> (S)-3-Hydroxyoctanoyl-CoA. (S)-3-Hydroxyoctanoyl-CoA <=> trans-Oct-2-enoyl-CoA + H2O (R04746, EC 4.2.1.17). Catalysed by enoyl-CoA hydratase: echs1; enoyl-CoA hydratase / 3-hydroxyacyl-CoA dehydrogenase / 3,2-trans-enoyl-CoA isomerase: ehhadh; enoyl-CoA hydratase / long-chain 3-hydroxyacyl-CoA dehydrogenase: hadhab.
(19) (S)-3-Hydroxyoctanoyl-CoA <=> 3-Oxooctanoyl-CoA. (S)-3-Hydroxyoctanoyl-CoA + NAD+ <=> 3-Oxooctanoyl-CoA + NADH + H+ (R04745, EC 1.1.1.211, 1.1.1.35). Catalysed by 3-hydroxyacyl-CoA dehydrogenase: hadh; enoyl-CoA hydratase / 3-hydroxyacyl-CoA dehydrogenase / 3,2-trans-enoyl-CoA isomerase: ehhadh; enoyl-CoA hydratase / long-chain 3-hydroxyacyl-CoA dehydrogenase: hadhab.
(20) 3-Oxooctanoyl-CoA <=> Hexanoyl-CoA + Acetyl-CoA. Hexanoyl-CoA + Acetyl-CoA <=> CoA + 3-Oxooctanoyl-CoA (R04747, EC 2.3.1.16). Catalysed by acetyl-CoA acyltransferase 2: acaa2; acetyl-CoA acyltransferase: hadhb; acetyl-CoA acyltransferase 1: acaa1.
(21) Hexanoyl-CoA <=> trans-Hex-2-enoyl-CoA. Hexanoyl-CoA + FAD <=> trans-Hex-2-enoyl-CoA + FADH2 (R04751, EC 1.3.3.6, 1.3.8.1, 1.3.8.5, 1.3.8.7, 1.3.8.8). Catalysed by acyl-CoA oxidase: acox1, acox3; butyryl-CoA dehydrogenase: acads (117497083); acyl-CoA dehydrogenase: acadm; long-chain-acyl-CoA dehydrogenase: acadl; short-chain 2-methylacyl-CoA dehydrogenase: acadsb (117473633).
(22) trans-Hex-2-enoyl-CoA <=> (S)-Hydroxyhexanoyl-CoA. (S)-Hydroxyhexanoyl-CoA <=> trans-Hex-2-enoyl-CoA + H2O (R04749, EC 4.2.1.17). Catalysed by enoyl-CoA hydratase: echs1; enoyl-CoA hydratase / 3-hydroxyacyl-CoA dehydrogenase / 3,2-trans-enoyl-CoA isomerase: ehhadh; enoyl-CoA hydratase / long-chain 3-hydroxyacyl-CoA dehydrogenase: hadhab.
(23) (S)-Hydroxyhexanoyl-CoA <=> 3-Oxohexanoyl-CoA. (S)-Hydroxyhexanoyl-CoA + NAD+ <=> 3-Oxohexanoyl-CoA + NADH + H+ (R04748, EC 1.1.1.211, 1.1.1.35). Catalysed by 3-hydroxyacyl-CoA dehydrogenase: hadh; enoyl-CoA hydratase / 3-hydroxyacyl-CoA dehydrogenase / 3,2-trans-enoyl-CoA isomerase: ehhadh; enoyl-CoA hydratase / long-chain 3-hydroxyacyl-CoA dehydrogenase: hadhab.
(24) 3-Oxohexanoyl-CoA <=> Butanoyl-CoA + Acetyl-CoA. Acetyl-CoA + Butanoyl-CoA <=> CoA + 3-Oxohexanoyl-CoA (R01177, EC 2.3.1.16, 2.3.1.9). Catalysed by acetyl-CoA C-acetyltransferase: acat1 (117469644), acat2 (117492538); acetyl-CoA acyltransferase 2: acaa2; acetyl-CoA acyltransferase: hadhb; acetyl-CoA acyltransferase 1: acaa1.
(25) Butanoyl-CoA <=> Crotonoyl-CoA. Butanoyl-CoA + FAD <=> FADH2 + Crotonoyl-CoA (R01175, EC 1.3.3.6, 1.3.8.1, 1.3.8.7). Catalysed by acyl-CoA oxidase: acox1, acox3; butyryl-CoA dehydrogenase: acads; acyl-CoA dehydrogenase: acadm; short-chain 2-methylacyl-CoA dehydrogenase: acadsb.
(26) Crotonoyl-CoA <=> (S)-3-Hydroxybutanoyl-CoA. (S)-3-Hydroxybutanoyl-CoA <=> Crotonoyl-CoA + H2O (R03026, EC 4.2.1.17). Catalysed by enoyl-CoA hydratase: echs1; enoyl-CoA hydratase / 3-hydroxyacyl-CoA dehydrogenase / 3,2-trans-enoyl-CoA isomerase: ehhadh; enoyl-CoA hydratase / long-chain 3-hydroxyacyl-CoA dehydrogenase: hadhab.
(27) (S)-3-Hydroxybutanoyl-CoA <=> Acetoacetyl-CoA. (S)-3-Hydroxybutanoyl-CoA + NAD+ <=> Acetoacetyl-CoA + NADH + H+ (R01975, EC 1.1.1.35). Catalysed by 3-hydroxyacyl-CoA dehydrogenase: hadh; enoyl-CoA hydratase / 3-hydroxyacyl-CoA dehydrogenase / 3,2-trans-enoyl-CoA isomerase: ehhadh.
(28) Acetoacetyl-CoA <=> Acetyl-CoA. 2 Acetyl-CoA <=> CoA + Acetoacetyl-CoA (R00238, EC 2.3.1.16, 2.3.1.9). Catalysed by acetyl-CoA C-acetyltransferase: acat1, acat2; acetyl-CoA acyltransferase 2: acaa2; acetyl-CoA acyltransferase: hadhb; acetyl-CoA acyltransferase 1: acaa1.

Reaction sequence 3:
(1) Acyl-CoA + Acetyl-CoA => 3-Oxoacyl-CoA. Acyl-CoA + Acetyl-CoA <=> CoA + 3-Oxoacyl-CoA (R00391, EC 2.3.1.16). Catalysed by acetyl-CoA acyltransferase 2: acaa2; acetyl-CoA acyltransferase: hadhb.
(2) 3-Oxoacyl-CoA => (3S)-3-Hydroxyacyl-CoA. (3S)-3-Hydroxyacyl-CoA + NAD+ <=> 3-Oxoacyl-CoA + NADH + H+ (R01778, EC 1.1.1.211, 1.1.1.35). Catalysed by 3-hydroxyacyl-CoA dehydrogenase: hadh; enoyl-CoA hydratase / long-chain 3-hydroxyacyl-CoA dehydrogenase: hadhab.
(3) (3S)-3-Hydroxyacyl-CoA => trans-2,3-Dehydroacyl-CoA. (3S)-3-Hydroxyacyl-CoA <=> trans-2,3-Dehydroacyl-CoA + H2O (R02685, EC 4.2.1.17). Catalysed by enoyl-CoA hydratase: echs1; enoyl-CoA hydratase / long-chain 3-hydroxyacyl-CoA dehydrogenase: hadhab.
(4) trans-2,3-Dehydroacyl-CoA => Acyl-CoA. Acyl-CoA + NADP+ <=> trans-2,3-Dehydroacyl-CoA + NADPH + H+ (R07162, EC 1.3.1.38). Catalysed by mitochondrial enoyl-[acyl-carrier protein] reductase / trans-2-enoyl-CoA reductase: 117468474, mecr.
(5) From the substrate of step 1: Butanoyl-CoA + Acetyl-CoA <=> 3-Oxohexanoyl-CoA. Reaction R01177 (acat1, acat2, acaa2, hadhb, acaa1), as in step 24 of reaction sequence 2.
(6) 3-Oxohexanoyl-CoA <=> (S)-Hydroxyhexanoyl-CoA. Reaction R04748 (hadh, ehhadh, hadhab), as in step 23 of reaction sequence 2.
(7) (S)-Hydroxyhexanoyl-CoA <=> trans-Hex-2-enoyl-CoA. Reaction R04749 (echs1, ehhadh, hadhab), as in step 22 of reaction sequence 2.
(8) trans-Hex-2-enoyl-CoA <=> Hexanoyl-CoA. trans-Hex-2-enoyl-CoA + NADPH + H+ <=> Hexanoyl-CoA + NADP+ (R06985, EC 1.3.1.38). Catalysed by mitochondrial enoyl-[acyl-carrier protein] reductase / trans-2-enoyl-CoA reductase: 117468474, mecr.
(9) Hexanoyl-CoA + Acetyl-CoA <=> 3-Oxooctanoyl-CoA. Reaction R04747 (acaa2, hadhb, acaa1), as in step 20 of reaction sequence 2.
(10) 3-Oxooctanoyl-CoA <=> (S)-3-Hydroxyoctanoyl-CoA. Reaction R04745 (hadh, ehhadh, hadhab), as in step 19 of reaction sequence 2.
(11) (S)-3-Hydroxyoctanoyl-CoA <=> trans-Oct-2-enoyl-CoA. Reaction R04746 (echs1, ehhadh, hadhab), as in step 18 of reaction sequence 2.
(12) trans-Oct-2-enoyl-CoA <=> Octanoyl-CoA. Octanoyl-CoA + NADP+ <=> trans-Oct-2-enoyl-CoA + NADPH + H+ (R03776, EC 1.3.1.38). Catalysed by mitochondrial enoyl-[acyl-carrier protein] reductase / trans-2-enoyl-CoA reductase: 117468474, mecr.
(13) Octanoyl-CoA + Acetyl-CoA <=> 3-Oxodecanoyl-CoA. Reaction R03778 (acaa2, hadhb, acaa1), as in step 16 of reaction sequence 2.
(14) 3-Oxodecanoyl-CoA <=> (S)-Hydroxydecanoyl-CoA. Reaction R04743 (hadh, ehhadh, hadhab), as in step 15 of reaction sequence 2.
(15) (S)-Hydroxydecanoyl-CoA <=> trans-Dec-2-enoyl-CoA. Reaction R04744 (echs1, ehhadh, hadhab), as in step 14 of reaction sequence 2.
(16) trans-Dec-2-enoyl-CoA <=> Decanoyl-CoA. Decanoyl-CoA + NADP+ <=> trans-Dec-2-enoyl-CoA + NADPH + H+ (R04753, EC 1.3.1.38). Catalysed by mitochondrial enoyl-[acyl-carrier protein] reductase / trans-2-enoyl-CoA reductase: 117468474, mecr.
(17) Decanoyl-CoA + Acetyl-CoA <=> 3-Oxododecanoyl-CoA. Reaction R04742 (acaa2, hadhb, acaa1), as in step 12 of reaction sequence 2.
(18) 3-Oxododecanoyl-CoA <=> (S)-3-Hydroxydodecanoyl-CoA. Reaction R04741 (hadh, ehhadh, hadhab), as in step 11 of reaction sequence 2.
(19) (S)-3-Hydroxydodecanoyl-CoA <=> 2-trans-Dodecenoyl-CoA. Reaction R04170 (echs1, ehhadh, hadhab), as in step 10 of reaction sequence 2.
(20) 2-trans-Dodecenoyl-CoA <=> Lauroyl-CoA. Lauroyl-CoA + NADP+ <=> 2-trans-Dodecenoyl-CoA + NADPH + H+ (R03856, EC 1.3.1.38). Catalysed by mitochondrial enoyl-[acyl-carrier protein] reductase / trans-2-enoyl-CoA reductase: 117468474, mecr.
(21) Lauroyl-CoA + Acetyl-CoA <=> 3-Oxotetradecanoyl-CoA. Reaction R03858 (acaa2, hadhb, acaa1), as in step 8 of reaction sequence 2.
(22) 3-Oxotetradecanoyl-CoA <=> (S)-3-Hydroxytetradecanoyl-CoA. Reaction R04739 (hadh, ehhadh, hadhab), as in step 7 of reaction sequence 2.
(23) (S)-3-Hydroxytetradecanoyl-CoA <=> trans-Tetradec-2-enoyl-CoA. Reaction R04740 (echs1, ehhadh, hadhab), as in step 6 of reaction sequence 2.
(24) trans-Tetradec-2-enoyl-CoA <=> Tetradecanoyl-CoA. Tetradecanoyl-CoA + NADP+ <=> trans-Tetradec-2-enoyl-CoA + NADPH + H+ (R03989, EC 1.3.1.38). Catalysed by mitochondrial enoyl-[acyl-carrier protein] reductase / trans-2-enoyl-CoA reductase: 117468474, mecr.
(25) Tetradecanoyl-CoA + Acetyl-CoA <=> 3-Oxopalmitoyl-CoA. Reaction R03991 (acaa2, hadhb, acaa1), as in step 4 of reaction sequence 2.
(26) 3-Oxopalmitoyl-CoA <=> (S)-3-Hydroxyhexadecanoyl-CoA. Reaction R04737 (hadh, ehhadh, hadhab), as in step 3 of reaction sequence 2.
(27) (S)-3-Hydroxyhexadecanoyl-CoA <=> trans-Hexadec-2-enoyl-CoA. Reaction R04738 (echs1, ehhadh, hadhab), as in step 2 of reaction sequence 2.
(28) trans-Hexadec-2-enoyl-CoA <=> Palmitoyl-CoA. Palmitoyl-CoA + NADP+ <=> trans-Hexadec-2-enoyl-CoA + NADPH + H+ (R01278, EC 1.3.1.38). Catalysed by mitochondrial enoyl-[acyl-carrier protein] reductase / trans-2-enoyl-CoA reductase: 117468474, mecr.

Reaction sequence 4:
(1) trans,trans-Farnesyl diphosphate <=> Presqualene diphosphate. 2 trans,trans-Farnesyl diphosphate <=> Diphosphate + Presqualene diphosphate (R00702, EC 2.5.1.21). Catalysed by farnesyl-diphosphate farnesyltransferase: fdft1 (117493093).
(2) Presqualene diphosphate <=> Squalene. Presqualene diphosphate + NADPH + H+ <=> Diphosphate + Squalene + NADP+ (R02872, EC 2.5.1.21). Catalysed by farnesyl-diphosphate farnesyltransferase: fdft1.
(3) Squalene <=> (S)-2,3-Epoxysqualene. Squalene + Oxygen + [Reduced NADPH---hemoprotein reductase] <=> (S)-2,3-Epoxysqualene + [Oxidized NADPH---hemoprotein reductase] + H2O (R02874, EC 1.14.14.17). Catalysed by squalene monooxygenase: sqlea (117480051).
(4) (S)-2,3-Epoxysqualene <=> Lanosterol (R03199, EC 5.4.99.7). Catalysed by lanosterol synthase: lss (117485814).
(5) Lanosterol <=> 4,4-Dimethyl-5alpha-cholesta-8,14,24-trien-3beta-ol. Lanosterol + 3 [Reduced NADPH---hemoprotein reductase] + 3 Oxygen <=> 4,4-Dimethyl-5alpha-cholesta-8,14,24-trien-3beta-ol + Formate + 3 [Oxidized NADPH---hemoprotein reductase] + 4 H2O (R05640, EC 1.14.14.154). Catalysed by sterol 14alpha-demethylase: cyp51a1 (117477711).
(6) 4,4-Dimethyl-5alpha-cholesta-8,14,24-trien-3beta-ol <=> 14-Demethyllanosterol. 14-Demethyllanosterol + NADP+ <=> 4,4-Dimethyl-5alpha-cholesta-8,14,24-trien-3beta-ol + NADPH + H+ (R05639, EC 1.3.1.70). Catalysed by Delta14-sterol reductase: tm7sf2 (117499612); Delta14-sterol reductase (lamin-B receptor): lbr (117489080).
(7) 14-Demethyllanosterol <=> 4alpha-Methylzymosterol-4-carboxylate. 14-Demethyllanosterol + 6 Ferrocytochrome b5 + 3 Oxygen + 6 H+ <=> 4alpha-Methylzymosterol-4-carboxylate + 6 Ferricytochrome b5 + 4 H2O (R07509, EC 1.14.18.9). Catalysed by methylsterol monooxygenase: msmo1 (117482316).
(8) 4alpha-Methylzymosterol-4-carboxylate <=> 3-Keto-4-methylzymosterol. 4alpha-Methylzymosterol-4-carboxylate + NADP+ <=> 3-Keto-4-methylzymosterol + NADPH + H+ + CO2 (R07494, EC 1.1.1.170). Catalysed by sterol-4alpha-carboxylate 3-dehydrogenase (decarboxylating): nsdhl (117474964).
(9) 3-Keto-4-methylzymosterol <=> 4alpha-Methylzymosterol. 3-Keto-4-methylzymosterol + NADPH + H+ <=> 4alpha-Methylzymosterol + NADP+ (R07495, EC 1.1.1.270). Catalysed by 17beta-estradiol 17-dehydrogenase / 3beta-hydroxysteroid 3-dehydrogenase: 117488349, hsd17b7 (117495818).
(10) 4alpha-Methylzymosterol <=> 4alpha-Carboxy-5alpha-cholesta-8,24-dien-3beta-ol. 4alpha-Methylzymosterol + 6 Ferrocytochrome b5 + 3 Oxygen + 6 H+ <=> 4alpha-Carboxy-5alpha-cholesta-8,24-dien-3beta-ol + 6 Ferricytochrome b5 + 4 H2O (R12403, EC 1.14.18.9). Catalysed by methylsterol monooxygenase: msmo1.
(11) 4alpha-Carboxy-5alpha-cholesta-8,24-dien-3beta-ol <=> Zymosterone. 4alpha-Carboxy-5alpha-cholesta-8,24-dien-3beta-ol + NADP+ <=> Zymosterone + NADPH + H+ + CO2 (R12404, EC 1.1.1.170). Catalysed by sterol-4alpha-carboxylate 3-dehydrogenase (decarboxylating): nsdhl.
(12) Zymosterone <=> Zymosterol. Zymosterone + NADPH + H+ <=> Zymosterol + NADP+ (R12405, EC 1.1.1.270). Catalysed by 17beta-estradiol 17-dehydrogenase / 3beta-hydroxysteroid 3-dehydrogenase: 117488349, hsd17b7.
(13) Zymosterol <=> 5alpha-Cholest-8-en-3beta-ol. Zymosterol + NADPH + H+ <=> 5alpha-Cholest-8-en-3beta-ol + NADP+ (R07498, EC 1.3.1.72). Catalysed by Delta24-sterol reductase: dhcr24 (117496139).
(14) 5alpha-Cholest-8-en-3beta-ol <=> Lathosterol. Lathosterol <=> 5alpha-Cholest-8-en-3beta-ol (R03353, EC 5.3.3.5). Catalysed by cholestenol Delta-isomerase: ebp (117494083).
(15) Lathosterol <=> 7-Dehydrocholesterol. Lathosterol + 2 Ferrocytochrome b5 + Oxygen + 2 H+ <=> 7-Dehydrocholesterol + 2 Ferricytochrome b5 + 2 H2O (R07215, EC 1.14.19.20). Catalysed by Delta7-sterol 5-desaturase: 117479898, 117491402.
(16) 7-Dehydrocholesterol <=> Cholesterol. Cholesterol + NAD+ <=> 7-Dehydrocholesterol + NADH + H+ (R01451, EC 1.3.1.21). Catalysed by 7-dehydrocholesterol reductase: dhcr7 (117471551). Alternatively: Cholesterol + NADP+ <=> 7-Dehydrocholesterol + NADPH + H+ (R01456, EC 1.3.1.21). Catalysed by 7-dehydrocholesterol reductase: dhcr7.

Reaction sequence 5:
(1) Dolichyl phosphate <=> N-Acetyl-D-glucosaminyldiphosphodolichol. UDP-N-acetyl-alpha-D-glucosamine + Dolichyl phosphate <=> UMP + N-Acetyl-D-glucosaminyldiphosphodolichol (R05969, EC 2.7.8.15). Catalysed by UDP-N-acetylglucosamine--dolichyl-phosphate N-acetylglucosaminephosphotransferase: dpagt1 (117490590).
(2) N-Acetyl-D-glucosaminyldiphosphodolichol <=> N,N'-Chitobiosyldiphosphodolichol. UDP-N-acetyl-D-glucosamine + N-Acetyl-D-glucosaminyldiphosphodolichol <=> UDP + N,N'-Chitobiosyldiphosphodolichol (R05970, EC 2.4.1.141). Catalysed by beta-1,4-N-acetylglucosaminyltransferase: zgc:92907 (117488588), alg13 (117499314); beta-1,4-N-acetylglucosaminyltransferase: alg14 (117495866).
(3) N,N'-Chitobiosyldiphosphodolichol <=> (GlcNAc)2 (Man)1 (PP-Dol)1. GDP-D-mannose + N,N'-Chitobiosyldiphosphodolichol <=> GDP + G00003 (R05972, EC 2.4.1.142). Catalysed by beta-1,4-mannosyltransferase: alg1 (117493611).
(4) (GlcNAc)2 (Man)1 (PP-Dol)1 <=> (GlcNAc)2 (Man)2 (PP-Dol)1. GDP-D-mannose + G00003 <=> GDP + G00004 (R05973, EC 2.4.1.132). Catalysed by alpha-1,3/alpha-1,6-mannosyltransferase: alg2 (117480177).
(5) (GlcNAc)2 (Man)2 (PP-Dol)1 <=> (GlcNAc)2 (Man)3 (PP-Dol)1. GDP-D-mannose + G00004 <=> GDP + G00005 (R06238, EC 2.4.1.257). Catalysed by alpha-1,3/alpha-1,6-mannosyltransferase: alg2.
(6) (GlcNAc)2 (Man)3 (PP-Dol)1 <=> (GlcNAc)2 (Man)4 (PP-Dol)1. G00005 + GDP-D-mannose <=> G10526 + GDP (R06127, EC 2.4.1.131). Catalysed by alpha-1,2-mannosyltransferase: alg11 (117499016).

This pathway is Metabolic pathways - Trematomus bernacchii (emerald rockcod).
KEGG pathway tben01100
Class: Pathway map
